One subsystem of GCF_964251295.1 (pascalaldo/bigg_models_data), a genome-scale metabolic model of an organism or community that the file does not name: 17 reactions and 23 genes.
The model file names no subsystems; reactions are grouped by the subsystem or pathway that their identifiers have in BiGG, VMH, KEGG or MetaCyc, so a group may be only a fragment of its pathway.

1. D-alanine-D-alanine ligase (reversible), EC 6.3.2.4
   2 D-Alanine + ATP <-> ADP + D-Alanyl-D-alanine + H+ + Phosphate  (cytosol)
   Genes: CLOINNGCF_964251295_05180 or CLOINNGCF_964251295_08210

2. UDP-N-acetylmuramoyl-L-alanyl-D-glutamyl-meso-2,6-diaminopimeloyl-D-alanyl-D-alanine synthetase, EC 6.3.2.10
   D-Alanyl-D-alanine + ATP + UDP-N-acetylmuramoyl-L-alanyl-D-gamma-glutamyl-meso-2,6-diaminopimelate -> ADP + H+ + Phosphate + UDP-N-acetylmuramoyl-L-alanyl-D-glutamyl-meso-2,6-diaminopimeloyl-D-alanyl-D-alanine  (cytosol)
   Genes: CLOINNGCF_964251295_05185 or CLOINNGCF_964251295_18645

3. Phospho-N-acetylmuramoyl-pentapeptide-transferase (meso-2,6-diaminopimelate), EC 2.7.8.13
   Undecaprenyl phosphate + UDP-N-acetylmuramoyl-L-alanyl-D-glutamyl-meso-2,6-diaminopimeloyl-D-alanyl-D-alanine -> Undecaprenyl-diphospho-N-acetylmuramoyl-L-alanyl-D-glutamyl-meso-2,6-diaminopimeloyl-D-alanyl-D-alanine + UMP  (cytosol)
   Genes: CLOINNGCF_964251295_19555

4. UDP-N-acetylglucosamine-N-acetylmuramyl-(pentapeptide)pyrophosphoryl-undecaprenol N-acetylglucosamine transferase, EC 2.4.1.227
   UDP-N-acetyl-D-glucosamine + Undecaprenyl-diphospho-N-acetylmuramoyl-L-alanyl-D-glutamyl-meso-2,6-diaminopimeloyl-D-alanyl-D-alanine -> H+ + Undecaprenyl-diphospho-N-acetylmuramoyl-(N-acetylglucosamine)-L-ala-D-glu-meso-2,6-diaminopimeloyl-D-ala-D-ala + UDP  (cytosol)
   Genes: CLOINNGCF_964251295_09280

5. Glucosamine-1-phosphate N-acetyltransferase, EC 2.3.1.157, 2.3.1.4
   Acetyl-CoA + D-Glucosamine 1-phosphate -> N-Acetyl-D-glucosamine 1-phosphate + CoA + H+  (cytosol)
   Genes: CLOINNGCF_964251295_01065 or CLOINNGCF_964251295_16605 or CLOINNGCF_964251295_19800

6. UDP-N-acetylglucosamine diphosphorylase, EC 2.7.7.23
   N-Acetyl-D-glucosamine 1-phosphate + H+ + UTP -> Diphosphate + UDP-N-acetyl-D-glucosamine  (cytosol)
   Genes: CLOINNGCF_964251295_01065 or CLOINNGCF_964251295_16605 or CLOINNGCF_964251295_19800

7. UDP-N-acetylglucosamine 1-carboxyvinyltransferase, EC 2.5.1.7
   Phosphoenolpyruvate + UDP-N-acetyl-D-glucosamine -> Phosphate + UDP-N-acetyl-3-O-(1-carboxyvinyl)-D-glucosamine  (cytosol)
   Genes: CLOINNGCF_964251295_19690

8. UDP-N-acetylenolpyruvoylglucosamine reductase, EC 1.3.1.98
   H+ + NADPH + UDP-N-acetyl-3-O-(1-carboxyvinyl)-D-glucosamine -> NADP+ + UDP-N-acetylmuramate  (cytosol)
   Genes: CLOINNGCF_964251295_08870 or CLOINNGCF_964251295_09275

9. UDP-N-acetylmuramoyl-L-alanine synthetase, EC 6.3.2.8
   L-Alanine + ATP + UDP-N-acetylmuramate -> ADP + H+ + Phosphate + UDP-N-acetylmuramoyl-L-alanine  (cytosol)
   Genes: CLOINNGCF_964251295_14540

10. UDP-N-acetylmuramoyl-L-alanyl-D-glutamate synthetase, EC 6.3.2.9
   ATP + D-Glutamate + UDP-N-acetylmuramoyl-L-alanine -> ADP + H+ + Phosphate + UDP-N-acetylmuramoyl-L-alanyl-D-glutamate  (cytosol)
   Genes: CLOINNGCF_964251295_19560

11. UDP-N-acetylmuramoyl-L-alanyl-D-glutamyl-meso-2,6-diaminopimelate synthetase, EC 6.3.2.13
   Meso-2,6-Diaminoheptanedioate + ATP + UDP-N-acetylmuramoyl-L-alanyl-D-glutamate -> ADP + H+ + Phosphate + UDP-N-acetylmuramoyl-L-alanyl-D-gamma-glutamyl-meso-2,6-diaminopimelate  (cytosol)
   Genes: CLOINNGCF_964251295_15330

12. UTP-glucose-1-phosphate uridylyltransferase (irreversible), EC 2.7.7.64, 2.7.7.9
   D-Glucose 1-phosphate + H+ + UTP -> Diphosphate + UDPglucose  (cytosol)
   Genes: CLOINNGCF_964251295_01065 or CLOINNGCF_964251295_16605

13. Glutamine-fructose-6-phosphate transaminase, EC 2.6.1.16
   D-Fructose 6-phosphate + L-Glutamine -> D-Glucosamine 6-phosphate + L-Glutamate  (cytosol)
   Genes: CLOINNGCF_964251295_02975 or CLOINNGCF_964251295_17505 or CLOINNGCF_964251295_17755 or CLOINNGCF_964251295_20635

14. Phosphoglucosamine mutase, EC 5.4.2.10
   D-Glucosamine 1-phosphate <-> D-Glucosamine 6-phosphate  (cytosol)
   Genes: CLOINNGCF_964251295_07235

15. Glutamate racemase, EC 5.1.1.3
   D-Glutamate <-> L-Glutamate  (cytosol)
   Genes: CLOINNGCF_964251295_07475

16. Myo-inositol 1-phosphatase, EC 3.1.3.25
   H2O + 1D-myo-Inositol 1-phosphate -> Myo-Inositol + Phosphate  (cytosol)
   Genes: CLOINNGCF_964251295_06495

17. Undecaprenyl-diphosphatase
   H2O + Undecaprenyl diphosphate -> H+ + Phosphate + Undecaprenyl phosphate  (cytosol)
   Genes: CLOINNGCF_964251295_19565

Subsystem: Cell Envelope Biosynthesis